fatty acid synthesis in Arabidopsis thaliana
Subsystem of Model Exported from COBRA Toolbox (emilpaulitz/PCM), a genome-scale metabolic model of Arabidopsis thaliana. It holds 39 reactions and 64 genes.

reaction | equation | compartment | EC | gene rule | PMID
ACoAC_h: A-CoA carboxylase | Adenosine 5-triphosphate + [FA0705] CoA 2:0 [Acetyl coenzyme A] + Bicarbonate => Adenosine 5-diphosphate + Orthophosphate + H+, proton + [FA0705] CoA 3:1;O2 [Malonyl-Coenzyme A] | chloroplast | 6.4.1.2 | (accD and CAC3 and BCCP2 and (lcl_NW_015845039.1_prot_XP_016509191.1_22145 or lcl_NW_015935087.1_prot_XP_016481018.1_72398 or lcl_NW_015935087.1_prot_XP_016481019.1_72399)) or (accD and CAC3 and CAC1 and (lcl_NW_015845039.1_prot_XP_016509191.1_22145 or lcl_NW_015935087.1_prot_XP_016481018.1_72398 or lcl_NW_015935087.1_prot_XP_016481019.1_72399)) | -
ENR_NADH_h1: enoyl-(acyl carrier protein) reductase | NADH + H+, proton + [FA0706] 4:1(2E)-acp [But-2-enoyl-(acyl-carrier-protein)] => NAD+ + [FA0706] 4:0-acp [Butyryl-(acyl-carrier-protein)] | chloroplast | 1.3.1.9 | LOC107777990 or LOC107779625 or LOC107781379 or LOC107798520 or LOC107809441 or lcl_NW_015797144.1_prot_XP_016453655.1_4736 or lcl_NW_015889332.1_prot_XP_016444017.1_39123 or lcl_NW_015889332.1_prot_XP_016444018.1_39124 or lcl_NW_015889332.1_prot_XP_016444019.1_39125 or lcl_NW_015907422.1_prot_XP_016457557.1_51269 or lcl_NW_015929779.1_prot_XP_016477011.1_68789 or lcl_NW_015929779.1_prot_XP_016477012.1_68790 | -
KASI_h1: ketoacyl-(ACP) synthase I | H+, proton + Malonyl-acyl-carrier-protein + [FA0706] 4:0-acp [Butyryl-(acyl-carrier-protein)] => CO2, carbon dioxide + holo-[acyl-carrier-protein] + [FA0706] 6:1;O-acp [3-Oxohexanoyl-(acyl-carrier-protein)] | chloroplast | 2.3.1.41 | LOC107763810 or LOC107767494 or LOC107775757 or LOC107784232 or LOC107785228 or LOC107803192 or LOC107822012 or lcl_NW_015798529.1_prot_XP_016460801.1_5387 or lcl_NW_015881483.1_prot_XP_016437790.1_33517 or lcl_NW_015901001.1_prot_XP_016451014.1_45409 or lcl_NW_015936870.1_prot_XP_016482312.1_73549 | 21081696
R01626: malonyl-CoA:[acyl-carrier-protein] S-malonyltransferase | [FA0705] CoA 3:1;O2 [Malonyl-Coenzyme A] + holo-[acyl-carrier-protein] <=> CoA + Malonyl-acyl-carrier-protein | chloroplast | 2.3.1.39, 2.3.1.85, 2.3.1.86, 2.3.1.- | lcl_NW_015787593.1_prot_XP_016504610.1_184 or lcl_NW_015794020.1_prot_XP_016436522.1_3150 | -
KASI_h2: ketoacyl-(ACP) synthase I | H+, proton + Malonyl-acyl-carrier-protein + [FA0706] 6:0-acp [Hexanoyl-(acyl-carrier-protein)] => CO2, carbon dioxide + holo-[acyl-carrier-protein] + [FA0706] 8:1;O-acp [3-Oxooctanoyl-(acyl-carrier-protein)] | chloroplast | 2.3.1.41 | LOC107763810 or LOC107767494 or LOC107775757 or LOC107784232 or LOC107785228 or LOC107803192 or LOC107822012 or lcl_NW_015798529.1_prot_XP_016460801.1_5387 or lcl_NW_015881483.1_prot_XP_016437790.1_33517 or lcl_NW_015901001.1_prot_XP_016451014.1_45409 or lcl_NW_015936870.1_prot_XP_016482312.1_73549 | 21081696
R08158: decanoyl-[acyl-carrier protein] hydrolase | H2O, water + [FA0706] 10:0-acp [Decanoyl-(acyl-carrier-protein)] <=> H+, proton + holo-[acyl-carrier-protein] + Decanoic acid | chloroplast | 3.1.2.21 | Q39473 | -
ENR_NADH_h2: enoyl-(acyl carrier protein) reductase | NADH + H+, proton + [FA0706] 6:1(2E)-acp [trans-Hex-2-enoyl-(acyl-carrier-protein)] => NAD+ + [FA0706] 6:0-acp [Hexanoyl-(acyl-carrier-protein)] | chloroplast | 1.3.1.9 | LOC107777990 or LOC107779625 or LOC107781379 or LOC107798520 or LOC107809441 or lcl_NW_015797144.1_prot_XP_016453655.1_4736 or lcl_NW_015889332.1_prot_XP_016444017.1_39123 or lcl_NW_015889332.1_prot_XP_016444018.1_39124 or lcl_NW_015889332.1_prot_XP_016444019.1_39125 or lcl_NW_015907422.1_prot_XP_016457557.1_51269 or lcl_NW_015929779.1_prot_XP_016477011.1_68789 or lcl_NW_015929779.1_prot_XP_016477012.1_68790 | -
ENR_NADH_h3: enoyl-(acyl carrier protein) reductase | NADH + H+, proton + [FA0706] 8:1(2E)-acp [trans-Oct-2-enoyl-(acyl-carrier-protein)] => NAD+ + [FA0706] 8:0-acp [Octanoyl-(acyl-carrier-protein)] | chloroplast | 1.3.1.9 | LOC107777990 or LOC107779625 or LOC107781379 or LOC107798520 or LOC107809441 or lcl_NW_015797144.1_prot_XP_016453655.1_4736 or lcl_NW_015889332.1_prot_XP_016444017.1_39123 or lcl_NW_015889332.1_prot_XP_016444018.1_39124 or lcl_NW_015889332.1_prot_XP_016444019.1_39125 or lcl_NW_015907422.1_prot_XP_016457557.1_51269 or lcl_NW_015929779.1_prot_XP_016477011.1_68789 or lcl_NW_015929779.1_prot_XP_016477012.1_68790 | -
KASI_h3: ketoacyl-(ACP) synthase I | H+, proton + Malonyl-acyl-carrier-protein + [FA0706] 8:0-acp [Octanoyl-(acyl-carrier-protein)] => CO2, carbon dioxide + holo-[acyl-carrier-protein] + [FA0706] 10:1;O-acp [3-Oxodecanoyl-(acyl-carrier-protein)] | chloroplast | 2.3.1.41 | LOC107763810 or LOC107767494 or LOC107775757 or LOC107784232 or LOC107785228 or LOC107803192 or LOC107822012 or lcl_NW_015798529.1_prot_XP_016460801.1_5387 or lcl_NW_015881483.1_prot_XP_016437790.1_33517 or lcl_NW_015901001.1_prot_XP_016451014.1_45409 or lcl_NW_015936870.1_prot_XP_016482312.1_73549 | 21081696
R04014: dodecanoyl-[acyl-carrier-protein] hydrolase | H2O, water + [FA0706] 12:0-acp [Lauroyl-(acyl-carrier-protein)] <=> H+, proton + holo-[acyl-carrier-protein] + Dodecanoic acid | chloroplast | 3.1.2.21 | FaTA or AT4G13050 | -
ENR_NADH_h4: enoyl-(acyl carrier protein) reductase | NADH + H+, proton + [FA0706] 10:1(2E)-acp [10:1(2E)-acp [trans-Dec-2-enoyl-(acyl-carrier-protein)]] => NAD+ + [FA0706] 10:0-acp [Decanoyl-(acyl-carrier-protein)] | chloroplast | 1.3.1.9 | LOC107777990 or LOC107779625 or LOC107781379 or LOC107798520 or LOC107809441 or lcl_NW_015797144.1_prot_XP_016453655.1_4736 or lcl_NW_015889332.1_prot_XP_016444017.1_39123 or lcl_NW_015889332.1_prot_XP_016444018.1_39124 or lcl_NW_015889332.1_prot_XP_016444019.1_39125 or lcl_NW_015907422.1_prot_XP_016457557.1_51269 or lcl_NW_015929779.1_prot_XP_016477011.1_68789 or lcl_NW_015929779.1_prot_XP_016477012.1_68790 | -
KASI_h4: ketoacyl-(ACP) synthase I | H+, proton + Malonyl-acyl-carrier-protein + [FA0706] 10:0-acp [Decanoyl-(acyl-carrier-protein)] => CO2, carbon dioxide + holo-[acyl-carrier-protein] + [FA0706] 12:1;O-acp [3-Oxododecanoyl-(acyl-carrier-protein)] | chloroplast | 2.3.1.41 | LOC107763810 or LOC107767494 or LOC107775757 or LOC107784232 or LOC107785228 or LOC107803192 or LOC107822012 or lcl_NW_015798529.1_prot_XP_016460801.1_5387 or lcl_NW_015881483.1_prot_XP_016437790.1_33517 or lcl_NW_015901001.1_prot_XP_016451014.1_45409 or lcl_NW_015936870.1_prot_XP_016482312.1_73549 | 21081696
R08157: octanoyl-[acyl-carrier protein] hydrolase | H2O, water + [FA0706] 8:0-acp [Octanoyl-(acyl-carrier-protein)] <=> holo-[acyl-carrier-protein] + Octanoic acid | chloroplast | 3.1.2.21 | Q39473 | -
KAR_h5: 3-oxoacyl-(acyl-carrier-protein) reductase | NADPH + H+, proton + [FA0706] 12:1;O-acp [3-Oxododecanoyl-(acyl-carrier-protein)] => NADP+ + [FA0706] 12:0;O-acp [(R)-3-Hydroxydodecanoyl-(acyl-carrier-protein)] | chloroplast | 1.1.1.100 | LOC107761555 or LOC107770582 or LOC107787149 or LOC107805249 | -
HAD_h5: 3-hydroxyacyl-(acyl-carrier-protein) dehydratase | [FA0706] 12:0;O-acp [(R)-3-Hydroxydodecanoyl-(acyl-carrier-protein)] => H2O, water + [FA0706] 12:1(2E)-acp [trans-Dodec-2-enoyl-(acyl-carrier-protein)] | chloroplast | 4.2.1.59 | LOC107792048 or LOC107805007 or LOC107829909 or LOC107830509 or lcl_NW_015857871.1_prot_XP_016513582.1_26109 | 19101548
R08159: tetradecanoyl-[acyl-carrier protein] hydrolase | H2O, water + [FA0706] 14:0-acp [Tetradecanoyl-(acyl-carrier-protein)] => holo-[acyl-carrier-protein] + Tetradecanoic acid | chloroplast | 3.1.2.14 | FaTA or AT4G13050 | -
ENR_NADH_h5: enoyl-(acyl carrier protein) reductase | NADH + H+, proton + [FA0706] 12:1(2E)-acp [trans-Dodec-2-enoyl-(acyl-carrier-protein)] => NAD+ + [FA0706] 12:0-acp [Lauroyl-(acyl-carrier-protein)] | chloroplast | 1.3.1.9 | LOC107777990 or LOC107779625 or LOC107781379 or LOC107798520 or LOC107809441 or lcl_NW_015797144.1_prot_XP_016453655.1_4736 or lcl_NW_015889332.1_prot_XP_016444017.1_39123 or lcl_NW_015889332.1_prot_XP_016444018.1_39124 or lcl_NW_015889332.1_prot_XP_016444019.1_39125 or lcl_NW_015907422.1_prot_XP_016457557.1_51269 or lcl_NW_015929779.1_prot_XP_016477011.1_68789 or lcl_NW_015929779.1_prot_XP_016477012.1_68790 | -
KASI_h5: ketoacyl-(ACP) synthase I | H+, proton + Malonyl-acyl-carrier-protein + [FA0706] 12:0-acp [Lauroyl-(acyl-carrier-protein)] => CO2, carbon dioxide + holo-[acyl-carrier-protein] + [FA0706] 14:1;O-acp [3-Oxotetradecanoyl-(acyl-carrier-protein)] | chloroplast | 2.3.1.41 | LOC107763810 or LOC107767494 or LOC107775757 or LOC107784232 or LOC107785228 or LOC107803192 or LOC107822012 or lcl_NW_015798529.1_prot_XP_016460801.1_5387 or lcl_NW_015881483.1_prot_XP_016437790.1_33517 or lcl_NW_015901001.1_prot_XP_016451014.1_45409 or lcl_NW_015936870.1_prot_XP_016482312.1_73549 | 21081696
KAR_h6: 3-oxoacyl-(acyl-carrier-protein) reductase | NADPH + H+, proton + [FA0706] 14:1;O-acp [3-Oxotetradecanoyl-(acyl-carrier-protein)] => NADP+ + [FA0706] 14:0;O-acp [(3R)-3-Hydroxytetradecanoyl-(acyl-carrier-protein)] | chloroplast | 1.1.1.100 | LOC107761555 or LOC107770582 or LOC107787149 or LOC107805249 | -
HAD_h6: 3-hydroxyacyl-(acyl-carrier-protein) dehydratase | [FA0706] 14:0;O-acp [(3R)-3-Hydroxytetradecanoyl-(acyl-carrier-protein)] => H2O, water + [FA0706] 14:1(2E)-acp [trans-Tetradec-2-enoyl-(acyl-carrier-protein)] | chloroplast | 4.2.1.59 | LOC107792048 or LOC107805007 or LOC107829909 or LOC107830509 or lcl_NW_015857871.1_prot_XP_016513582.1_26109 | 19101548
ENR_NADH_h6: enoyl-(acyl carrier protein) reductase | NADH + H+, proton + [FA0706] 14:1(2E)-acp [trans-Tetradec-2-enoyl-(acyl-carrier-protein)] => NAD+ + [FA0706] 14:0-acp [Tetradecanoyl-(acyl-carrier-protein)] | chloroplast | 1.3.1.9 | LOC107777990 or LOC107779625 or LOC107781379 or LOC107798520 or LOC107809441 or lcl_NW_015797144.1_prot_XP_016453655.1_4736 or lcl_NW_015889332.1_prot_XP_016444017.1_39123 or lcl_NW_015889332.1_prot_XP_016444018.1_39124 or lcl_NW_015889332.1_prot_XP_016444019.1_39125 or lcl_NW_015907422.1_prot_XP_016457557.1_51269 or lcl_NW_015929779.1_prot_XP_016477011.1_68789 or lcl_NW_015929779.1_prot_XP_016477012.1_68790 | -
KASI_h6: ketoacyl-(ACP) synthase I | H+, proton + Malonyl-acyl-carrier-protein + [FA0706] 14:0-acp [Tetradecanoyl-(acyl-carrier-protein)] => CO2, carbon dioxide + holo-[acyl-carrier-protein] + [FA0706] 16:1;O-acp [3-Oxohexadecanoyl-(acyl-carrier-protein)] | chloroplast | 2.3.1.41 | LOC107763810 or LOC107767494 or LOC107775757 or LOC107784232 or LOC107785228 or LOC107803192 or LOC107822012 or lcl_NW_015798529.1_prot_XP_016460801.1_5387 or lcl_NW_015881483.1_prot_XP_016437790.1_33517 or lcl_NW_015901001.1_prot_XP_016451014.1_45409 or lcl_NW_015936870.1_prot_XP_016482312.1_73549 | 21081696
KAR_h7: 3-oxoacyl-(acyl-carrier-protein) reductase | NADPH + H+, proton + [FA0706] 16:1;O-acp [3-Oxohexadecanoyl-(acyl-carrier-protein)] => NADP+ + [FA0706] 16:0;O-acp [(3R)-3-Hydroxypalmitoyl-(acyl-carrier-protein)] | chloroplast | 1.1.1.100 | LOC107761555 or LOC107770582 or LOC107787149 or LOC107805249 | -
HAD_h7: 3-hydroxyacyl-(acyl-carrier-protein) dehydratase | [FA0706] 16:0;O-acp [(3R)-3-Hydroxypalmitoyl-(acyl-carrier-protein)] => H2O, water + [FA0706] 16:1(2E)-acp [trans-Hexadec-2-enoyl-(acyl-carrier-protein)] | chloroplast | 4.2.1.59 | LOC107792048 or LOC107805007 or LOC107829909 or LOC107830509 or lcl_NW_015857871.1_prot_XP_016513582.1_26109 | 19101548
ENR_NADH_h7: enoyl-(acyl carrier protein) reductase | NADH + H+, proton + [FA0706] 16:1(2E)-acp [trans-Hexadec-2-enoyl-(acyl-carrier-protein)] => NAD+ + [FA0706] 16:0-acp [Hexadecanoyl-[acyl-carrier-protein]] | chloroplast | 1.3.1.9 | LOC107777990 or LOC107779625 or LOC107781379 or LOC107798520 or LOC107809441 or lcl_NW_015797144.1_prot_XP_016453655.1_4736 or lcl_NW_015889332.1_prot_XP_016444017.1_39123 or lcl_NW_015889332.1_prot_XP_016444018.1_39124 or lcl_NW_015889332.1_prot_XP_016444019.1_39125 or lcl_NW_015907422.1_prot_XP_016457557.1_51269 or lcl_NW_015929779.1_prot_XP_016477011.1_68789 or lcl_NW_015929779.1_prot_XP_016477012.1_68790 | -
KASII_h: ketoacyl-(ACP) synthase II | H+, proton + Malonyl-acyl-carrier-protein + [FA0706] 16:0-acp [Hexadecanoyl-[acyl-carrier-protein]] => CO2, carbon dioxide + holo-[acyl-carrier-protein] + [FA0706] 18:1;O-acp [3-Oxostearoyl-(acyl-carrier-protein)] | chloroplast | 2.3.1.179 | LOC107764303 or LOC107767494 or LOC107785228 or LOC107822012 or lcl_NW_015787581.1_prot_XP_016504023.1_177 or lcl_NW_015810221.1_prot_XP_016496110.1_10366 or lcl_NW_015883013.1_prot_XP_016438349.1_34019 or lcl_NW_015911986.1_prot_XP_016461964.1_55237 | -
KAR_h8: 3-oxoacyl-(acyl-carrier-protein) reductase | NADPH + H+, proton + [FA0706] 18:1;O-acp [3-Oxostearoyl-(acyl-carrier-protein)] => NADP+ + [FA0706] 18:0;O-acp [(R)-3-Hydroxyoctadecanoyl-(acyl-carrier-protein)] | chloroplast | 1.1.1.100 | LOC107761555 or LOC107770582 or LOC107787149 or LOC107805249 | -
HAD_h8: 3-hydroxyacyl-(acyl-carrier-protein) dehydratase | [FA0706] 18:0;O-acp [(R)-3-Hydroxyoctadecanoyl-(acyl-carrier-protein)] => H2O, water + [FA0706] 18:1(2E)-acp [trans-Octadec-2-enoyl-(acyl-carrier-protein)] | chloroplast | 4.2.1.59 | LOC107792048 or LOC107805007 or LOC107829909 or LOC107830509 or lcl_NW_015857871.1_prot_XP_016513582.1_26109 | 19101548
ENR_NADH_h8: enoyl-(acyl carrier protein) reductase | NADH + H+, proton + [FA0706] 18:1(2E)-acp [trans-Octadec-2-enoyl-(acyl-carrier-protein)] => NAD+ + [FA0706] 18:0-acp [Stearoyl-(acyl-carrier-protein)] | chloroplast | 1.3.1.9 | LOC107777990 or LOC107779625 or LOC107781379 or LOC107798520 or LOC107809441 or lcl_NW_015797144.1_prot_XP_016453655.1_4736 or lcl_NW_015889332.1_prot_XP_016444017.1_39123 or lcl_NW_015889332.1_prot_XP_016444018.1_39124 or lcl_NW_015889332.1_prot_XP_016444019.1_39125 or lcl_NW_015907422.1_prot_XP_016457557.1_51269 or lcl_NW_015929779.1_prot_XP_016477011.1_68789 or lcl_NW_015929779.1_prot_XP_016477012.1_68790 | -
SAD_h: stearoyl-(acyl-carrier-protein) 9-desaturase | O2, oxygen + 2 H+, proton + 2 Reduced ferredoxin + [FA0706] 18:0-acp [Stearoyl-(acyl-carrier-protein)] => 2 H2O, water + 2 Oxidized ferredoxin + [FA0706] 18:1(9Z)-acp [Oleoyl-(acyl-carrier-protein)] | chloroplast | 1.14.19.2 | LOC107762320 or LOC107774170 or LOC107774635 or LOC107777747 or LOC107790638 or LOC107830822 or lcl_NW_015800118.1_prot_XP_016468080.1_6031 or lcl_NW_015858552.1_prot_XP_016513966.1_26462 or lcl_NW_015876584.1_prot_XP_016436151.1_32041 or lcl_NW_015899168.1_prot_XP_016449133.1_43719 or lcl_NW_015899706.1_prot_XP_016449714.1_44235 or lcl_NW_015903342.1_prot_XP_016453362.1_47496 | 17072561
KAR_h1: 3-oxoacyl-(acyl-carrier-protein) reductase | NADPH + H+, proton + [FA0706] 4:0-acp [Acetoacetyl-(acyl-carrier-protein)] => NADP+ + [FA0706] 4:0;3OH-acp [(3R)-3-Hydroxybutanoyl-(acyl-carrier-protein)] | chloroplast | 1.1.1.100 | LOC107761555 or LOC107770582 or LOC107787149 or LOC107805249 | -
HAD_h1: 3-hydroxyacyl-(acyl-carrier-protein) dehydratase | [FA0706] 4:0;3OH-acp [(3R)-3-Hydroxybutanoyl-(acyl-carrier-protein)] => H2O, water + [FA0706] 4:1(2E)-acp [But-2-enoyl-(acyl-carrier-protein)] | chloroplast | 4.2.1.59 | LOC107792048 or LOC107805007 or LOC107829909 or LOC107830509 or lcl_NW_015857871.1_prot_XP_016513582.1_26109 | 19101548
KAR_h2: 3-oxoacyl-(acyl-carrier-protein) reductase | NADPH + H+, proton + [FA0706] 6:1;O-acp [3-Oxohexanoyl-(acyl-carrier-protein)] => NADP+ + [FA0706] 6:0;O-acp [(R)-3-Hydroxyhexanoyl-(acyl-carrier-protein)] | chloroplast | 1.1.1.100 | LOC107761555 or LOC107770582 or LOC107787149 or LOC107805249 | -
HAD_h2: 3-hydroxyacyl-(acyl-carrier-protein) dehydratase | [FA0706] 6:0;O-acp [(R)-3-Hydroxyhexanoyl-(acyl-carrier-protein)] => H2O, water + [FA0706] 6:1(2E)-acp [trans-Hex-2-enoyl-(acyl-carrier-protein)] | chloroplast | 4.2.1.59 | LOC107792048 or LOC107805007 or LOC107829909 or LOC107830509 or lcl_NW_015857871.1_prot_XP_016513582.1_26109 | 19101548
KAR_h3: 3-oxoacyl-(acyl-carrier-protein) reductase | NADPH + H+, proton + [FA0706] 8:1;O-acp [3-Oxooctanoyl-(acyl-carrier-protein)] => NADP+ + [FA0706] 8:1;O-acp [(3R)-3-Hydroxyoctanoyl-(acyl-carrier-protein)] | chloroplast | 1.1.1.100 | LOC107761555 or LOC107770582 or LOC107787149 or LOC107805249 | -
HAD_h3: 3-hydroxyacyl-(acyl-carrier-protein) dehydratase | [FA0706] 8:1;O-acp [(3R)-3-Hydroxyoctanoyl-(acyl-carrier-protein)] => H2O, water + [FA0706] 8:1(2E)-acp [trans-Oct-2-enoyl-(acyl-carrier-protein)] | chloroplast | 4.2.1.59 | LOC107792048 or LOC107805007 or LOC107829909 or LOC107830509 or lcl_NW_015857871.1_prot_XP_016513582.1_26109 | 19101548
KAR_h4: 3-oxoacyl-(acyl-carrier-protein) reductase | NADPH + H+, proton + [FA0706] 10:1;O-acp [3-Oxodecanoyl-(acyl-carrier-protein)] => NADP+ + [FA0706] 10:0;O-acp [(R)-3-Hydroxydecanoyl-(acyl-carrier-protein)] | chloroplast | 1.1.1.100 | LOC107761555 or LOC107770582 or LOC107787149 or LOC107805249 | -
HAD_h4: 3-hydroxyacyl-(acyl-carrier-protein) dehydratase | [FA0706] 10:0;O-acp [(R)-3-Hydroxydecanoyl-(acyl-carrier-protein)] => H2O, water + [FA0706] 10:1(2E)-acp [10:1(2E)-acp [trans-Dec-2-enoyl-(acyl-carrier-protein)]] | chloroplast | 4.2.1.59 | LOC107792048 or LOC107805007 or LOC107829909 or LOC107830509 or lcl_NW_015857871.1_prot_XP_016513582.1_26109 | 19101548
KASIII_h: ketoacyl-(ACP) synthase III | [FA0705] CoA 2:0 [Acetyl coenzyme A] + H+, proton + Malonyl-acyl-carrier-protein => CoA + CO2, carbon dioxide + [FA0706] 4:0-acp [Acetoacetyl-(acyl-carrier-protein)] | chloroplast | 2.3.1.180 | LOC107759958 or LOC107815403 or LOC107828291 | 20547590

Genes: lcl_NW_015787593.1_prot_XP_016504610.1_184, lcl_NW_015794020.1_prot_XP_016436522.1_3150, accD, CAC3, BCCP2, lcl_NW_015845039.1_prot_XP_016509191.1_22145, lcl_NW_015935087.1_prot_XP_016481018.1_72398, lcl_NW_015935087.1_prot_XP_016481019.1_72399, CAC1, LOC107777990, LOC107779625, LOC107781379, LOC107798520, LOC107809441, lcl_NW_015797144.1_prot_XP_016453655.1_4736, lcl_NW_015889332.1_prot_XP_016444017.1_39123, lcl_NW_015889332.1_prot_XP_016444018.1_39124, lcl_NW_015889332.1_prot_XP_016444019.1_39125, lcl_NW_015907422.1_prot_XP_016457557.1_51269, lcl_NW_015929779.1_prot_XP_016477011.1_68789, lcl_NW_015929779.1_prot_XP_016477012.1_68790, LOC107792048, LOC107805007, LOC107829909, LOC107830509, lcl_NW_015857871.1_prot_XP_016513582.1_26109, LOC107761555, LOC107770582, LOC107787149, LOC107805249, LOC107763810, LOC107767494, LOC107775757, LOC107784232, LOC107785228, LOC107803192, LOC107822012, lcl_NW_015798529.1_prot_XP_016460801.1_5387, lcl_NW_015881483.1_prot_XP_016437790.1_33517, lcl_NW_015901001.1_prot_XP_016451014.1_45409, lcl_NW_015936870.1_prot_XP_016482312.1_73549, LOC107764303, lcl_NW_015787581.1_prot_XP_016504023.1_177, lcl_NW_015810221.1_prot_XP_016496110.1_10366, lcl_NW_015883013.1_prot_XP_016438349.1_34019, lcl_NW_015911986.1_prot_XP_016461964.1_55237, LOC107759958, LOC107815403, LOC107828291, LOC107762320, LOC107774170, LOC107774635, LOC107777747, LOC107790638, LOC107830822, lcl_NW_015800118.1_prot_XP_016468080.1_6031, lcl_NW_015858552.1_prot_XP_016513966.1_26462, lcl_NW_015876584.1_prot_XP_016436151.1_32041, lcl_NW_015899168.1_prot_XP_016449133.1_43719, lcl_NW_015899706.1_prot_XP_016449714.1_44235, lcl_NW_015903342.1_prot_XP_016453362.1_47496, Q39473, FaTA, AT4G13050